AGORA2 Blautia nov ERR1022339: Nucleotide interconversion
Organism: Blautia nov ERR1022339
40 reactions and 31 genes.

1. 2,3-Cyclic UMP 3-nucleotidohydrolase (23PDE2), EC 3.1.4.16
   2,3-cyclic UMP(1-) + H2O → 3-UMP(2-) + H+  (cytosol)
   Genes: ERR1022339.contigs.RAST.CDS.3070

2. 2,3-Cyclic CMP 3-nucleotidohydrolase (23PDE4), EC 3.1.4.16
   2,3-Cyclic CMP + H2O → 3-cmp + H+  (cytosol)
   Genes: ERR1022339.contigs.RAST.CDS.3070

3. 2,3-Cyclic AMP 3-nucleotidohydrolase (23PDE7), EC 3.1.4.16
   2,3-Cyclic AMP + H2O → 3-AMP(2-) + H+  (cytosol)
   Genes: ERR1022339.contigs.RAST.CDS.3070

4. 2,3-Cyclic GMP 3-nucleotidohydrolase (23PDE9), EC 3.1.4.16
   2,3-Cyclic GMP + H2O → 3-GMP + H+  (cytosol)
   Genes: ERR1022339.contigs.RAST.CDS.3070

5. Adenylate Kinase (ADK1), EC 2.7.4.3
   AMP + ATP ⇌ 2 ADP  (cytosol)
   Genes: ERR1022339.contigs.RAST.CDS.1367

6. ADPribose Diphosphatase (ADPRDP), EC 3.6.1.13
   ADPribose + H2O → AMP + 2 H+ + alpha-D-Ribose 5-phosphate  (cytosol)
   Genes: ERR1022339.contigs.RAST.CDS.3146

7. Adenylosuccinate Synthase (ADSS), EC 6.3.4.4
   L-aspartate + GTP + IMP → N6-(1,2-Dicarboxyethyl)-AMP + GDP + 2 H+ + phosphate  (cytosol)
   Genes: ERR1022339.contigs.RAST.CDS.1420

8. 3, 5-Bisphosphate Nucleotidase (BPNT), EC 3.1.3.7, 3.1.3.97
   H2O + adenosine 3,5-bismonophosphate(4-) → AMP + phosphate  (cytosol)

9. ATPcytidine 5-Phosphotransferase (CYTDK1), EC 2.7.1.213, 2.7.1.48
   ATP + Cytidine → ADP + CMP + H+  (cytosol)
   Genes: ERR1022339.contigs.RAST.CDS.3458

10. cytidine kinase (GTP) (CYTDK2), EC 2.7.1.213, 2.7.1.48
   Cytidine + GTP → CMP + GDP + H+  (cytosol)
   Genes: ERR1022339.contigs.RAST.CDS.3458

11. ITPcytidine 5-phosphotransferase (CYTDK3), EC 2.7.4.14
   Cytidine + ITP(3-) → CMP + H+ + IDP(3-)  (cytosol)
   Genes: ERR1022339.contigs.RAST.CDS.1627 or ERR1022339.contigs.RAST.CDS.2893 or ERR1022339.contigs.RAST.CDS.73 or ERR1022339.contigs.RAST.CDS.3424 or ERR1022339.contigs.RAST.CDS.2828 or ERR1022339.contigs.RAST.CDS.3517

12. Cytidylate Kinase (CMP) (CYTK1), EC 2.7.4.14, 2.7.4.25
   ATP + CMP ⇌ ADP + CDP  (cytosol)
   Genes: ERR1022339.contigs.RAST.CDS.3517 or ERR1022339.contigs.RAST.CDS.2893 or ERR1022339.contigs.RAST.CDS.1627 or ERR1022339.contigs.RAST.CDS.3424 or ERR1022339.contigs.RAST.CDS.2828 or ERR1022339.contigs.RAST.CDS.73

13. Nucleoside-Diphosphate Kinase (ATP:CDP) (NDPK3), EC 2.7.4.6
   ATP + CDP ⇌ ADP + CTP  (cytosol)

14. ribonucleoside-triphosphate reductase (CTP) (RNTR3), EC 1.17.4.2
   CTP + Reduced thioredoxin → dCTP + H2O + Oxidized thioredoxin  (cytosol)
   Genes: ERR1022339.contigs.RAST.CDS.3339 or ERR1022339.contigs.RAST.CDS.3301

15. Cytidylate Kinase (dCMP) (CYTK2), EC 2.7.4.13, 2.7.4.14, 2.7.4.25
   ATP + dCMP ⇌ ADP + dCDP  (cytosol)
   Genes: ERR1022339.contigs.RAST.CDS.3517 or ERR1022339.contigs.RAST.CDS.2893 or ERR1022339.contigs.RAST.CDS.1627 or ERR1022339.contigs.RAST.CDS.3424 or ERR1022339.contigs.RAST.CDS.73 or ERR1022339.contigs.RAST.CDS.2828

16. Deoxyguanylate Kinase (dGMP:ATP) (DGK1), EC 2.7.4.12, 2.7.4.13, 2.7.4.8
   ATP + dGMP ⇌ ADP + dGDP  (cytosol)
   Genes: ERR1022339.contigs.RAST.CDS.561 or ERR1022339.contigs.RAST.CDS.2798

17. Deoxyuridine Phosphorylase (DURIPP), EC 2.4.2.1, 2.4.2.2, 2.4.2.3, 2.4.2.4
   Deoxyuridine + phosphate ⇌ 2-Deoxy-D-ribose 1-phosphate + uracil  (cytosol)
   Genes: ERR1022339.contigs.RAST.CDS.873

18. IMP Dehydrogenase (IMPD), EC 1.1.1.205
   H2O + IMP + NAD+ → H+ + NADH + Xanthosine 5-phosphate  (cytosol)
   Genes: ERR1022339.contigs.RAST.CDS.3336 or ERR1022339.contigs.RAST.CDS.849

19. GMP Synthase (GMPS2), EC 6.3.5.2
   ATP + L-glutamine + H2O + Xanthosine 5-phosphate → AMP + L-glutamate + GMP + 2 H+ + Diphosphate  (cytosol)
   Genes: ERR1022339.contigs.RAST.CDS.2324

20. Guanylate Kinase (GMP:ATP) (GK1), EC 2.7.4.8
   ATP + GMP ⇌ ADP + GDP  (cytosol)
   Genes: ERR1022339.contigs.RAST.CDS.2798 or ERR1022339.contigs.RAST.CDS.561

21. guanylate kinase (GMPdATP) (GK2), EC 2.7.4.8
   dATP + GMP ⇌ dADP + GDP  (cytosol)
   Genes: ERR1022339.contigs.RAST.CDS.561 or ERR1022339.contigs.RAST.CDS.2798

22. ATP:AMP Phosphotransferase Ec:2.7.4.11 (r0345)
   ATP + dAMP(2-) ⇌ ADP + dADP  (cytosol)
   Genes: ERR1022339.contigs.RAST.CDS.1367

23. Nucleoside-Diphosphate Kinase (ATP:GDP) (NDPK1), EC 2.7.4.6
   ATP + GDP ⇌ ADP + GTP  (cytosol)

24. Nucleoside-Diphosphate Kinase (ATP:UDP) (NDPK2), EC 2.7.4.6
   ATP + UDP ⇌ ADP + UTP  (cytosol)

25. CTP Synthase (NH3) (CTPS1), EC 6.3.4.2
   ATP + Ammonium + UTP → ADP + CTP + 2 H+ + phosphate  (cytosol)
   Genes: ERR1022339.contigs.RAST.CDS.3596

26. UTPcytidine 5-phosphotransferase (CYTDK4), EC 2.7.1.48
   Cytidine + UTP → CMP + H+ + UDP  (cytosol)
   Genes: ERR1022339.contigs.RAST.CDS.3458

27. ribonucleoside-triphosphate reductase (UTP) (RNTR4), EC 1.17.4.2
   Reduced thioredoxin + UTP → dUTP + H2O + Oxidized thioredoxin  (cytosol)
   Genes: ERR1022339.contigs.RAST.CDS.3339 or ERR1022339.contigs.RAST.CDS.3301

28. Purine-Nucleoside Phosphorylase (Adenosine) (PUNP1), EC 2.4.2.1
   Adenosine + phosphate ⇌ Adenine + alpha-D-Ribose 1-phosphate  (cytosol)
   Genes: ERR1022339.contigs.RAST.CDS.873

29. adenine deaminase (ADD), EC 3.5.4.2
   Adenine + H2O + H+ → Hypoxanthine + Ammonium  (cytosol)
   Genes: ERR1022339.contigs.RAST.CDS.1256

30. hypoxanthine dehydrogenase (HXAND), EC 1.17.1.4
   H2O + Hypoxanthine + NAD+ → H+ + NADH + Xanthine  (cytosol)
   Genes: (ERR1022339.contigs.RAST.CDS.3541 or ERR1022339.contigs.RAST.CDS.178 or ERR1022339.contigs.RAST.CDS.3543) or (ERR1022339.contigs.RAST.CDS.3573 or ERR1022339.contigs.RAST.CDS.3540) or ERR1022339.contigs.RAST.CDS.3539

31. Purine-Nucleoside Phosphorylase (Xanthosine) (PUNP7), EC 2.4.2.-, 2.4.2.1
   phosphate + xanthosine ⇌ alpha-D-Ribose 1-phosphate + Xanthine  (cytosol)
   Genes: ERR1022339.contigs.RAST.CDS.873

32. ribonucleoside-triphosphate reductase (ATP) (RNTR1), EC 1.17.4.2
   ATP + Reduced thioredoxin → dATP + H2O + Oxidized thioredoxin  (cytosol)
   Genes: ERR1022339.contigs.RAST.CDS.3301 or ERR1022339.contigs.RAST.CDS.3339

33. ribonucleoside-triphosphate reductase (GTP) (RNTR2), EC 1.17.4.2
   GTP + Reduced thioredoxin → dGTP + H2O + Oxidized thioredoxin  (cytosol)
   Genes: ERR1022339.contigs.RAST.CDS.3339 or ERR1022339.contigs.RAST.CDS.3301

34. Nucleoside triphosphate tripolyhydrolase (NTPTP1), EC 3.1.5.1
   dGTP + H2O → Deoxyguanosine + triphosphate(5-)  (cytosol)
   Genes: ERR1022339.contigs.RAST.CDS.3463

35. adenylate kinase (Inorganic triphosphate) (ADK2), EC 2.7.4.3
   AMP + triphosphate(5-) ⇌ ADP + Diphosphate  (cytosol)
   Genes: ERR1022339.contigs.RAST.CDS.1367

36. Sulfate Adenylyltransferase (SADT), EC 2.7.7.4
   ATP + H+ + sulfate → 5-adenylyl sulfate(2-) + Diphosphate  (cytosol)
   Genes: ERR1022339.contigs.RAST.CDS.2704 or ERR1022339.contigs.RAST.CDS.2705

37. Thymidylate Synthase (TMDS), EC 2.1.1.45
   dUMP + 5,10-Methylenetetrahydrofolate → 7,8-Dihydrofolate + dTMP  (cytosol)
   Genes: ERR1022339.contigs.RAST.CDS.866

38. DTMP Kinase (DTMPK), EC 2.7.4.12, 2.7.4.13, 2.7.4.9
   ATP + dTMP → ADP + dTDP  (cytosol)

39. Nucleoside-Diphosphate Kinase (ATP:dTDP) (NDPK4), EC 2.7.4.6
   ATP + dTDP ⇌ ADP + dTTP  (cytosol)

40. UMP Kinase (UMPK), EC 2.7.4.14, 2.7.4.22, 2.7.4.4
   ATP + UMP ⇌ ADP + UDP  (cytosol)

Genes: ERR1022339.contigs.RAST.CDS.3070, ERR1022339.contigs.RAST.CDS.1256, ERR1022339.contigs.RAST.CDS.1367, ERR1022339.contigs.RAST.CDS.3146, ERR1022339.contigs.RAST.CDS.1420, ERR1022339.contigs.RAST.CDS.3596, ERR1022339.contigs.RAST.CDS.3458, ERR1022339.contigs.RAST.CDS.1627, ERR1022339.contigs.RAST.CDS.2893, ERR1022339.contigs.RAST.CDS.73, ERR1022339.contigs.RAST.CDS.3424, ERR1022339.contigs.RAST.CDS.2828, ERR1022339.contigs.RAST.CDS.3517, ERR1022339.contigs.RAST.CDS.561, ERR1022339.contigs.RAST.CDS.2798, ERR1022339.contigs.RAST.CDS.873, ERR1022339.contigs.RAST.CDS.2324, ERR1022339.contigs.RAST.CDS.3541, ERR1022339.contigs.RAST.CDS.178, ERR1022339.contigs.RAST.CDS.3543, ERR1022339.contigs.RAST.CDS.3573, ERR1022339.contigs.RAST.CDS.3540, ERR1022339.contigs.RAST.CDS.3539, ERR1022339.contigs.RAST.CDS.3336, ERR1022339.contigs.RAST.CDS.849, ERR1022339.contigs.RAST.CDS.3463, ERR1022339.contigs.RAST.CDS.3301, ERR1022339.contigs.RAST.CDS.3339, ERR1022339.contigs.RAST.CDS.2704, ERR1022339.contigs.RAST.CDS.2705, ERR1022339.contigs.RAST.CDS.866